Glycine, serine and threonine metabolism in an organism or community that the file does not name
Subsystem of Methylacidiphylum fumariolicum Pic - GEMv1.0.2 (asaldivar93/teaching_m_models), a genome-scale metabolic model of an organism or community that the file does not name. It holds 3 reactions and 1 gene.
The model file names no subsystems; reactions are grouped by the subsystem or pathway that their identifiers have in BiGG, VMH, KEGG or MetaCyc, so a group may be only a fragment of its pathway.

1. Betaine-homocysteine S-methyltransferase (BHMT), EC 2.1.1.5
   glycine betaine + L-homocysteine <=> N,N-dimethylglycine + L-methionine  (cytosol)
   Genes: KZZ20_RS03580

2. L-serine deaminase (SERDA)
   L-serine => H2O + 2-aminoprop-2-enoate  (cytosol)

3. 2-iminobutanoate/2-iminopropanoate deaminase (APDH), EC 3.5.99.10
   H2O + 2-aminoprop-2-enoate <=> ammonium + pyruvate  (cytosol)